Ubiquinone and other terpenoid-quinone biosynthesis in Eggerthella lenta DSM 2243
Subsystem of 479437.5 (emmamglass/PATHGENN), a genome-scale metabolic model of Eggerthella lenta DSM 2243. It holds 18 reactions and 21 genes.
The model file names no subsystems; reactions are grouped by the subsystem or pathway that their identifiers have in BiGG, VMH, KEGG or MetaCyc, so a group may be only a fragment of its pathway.
Identifiers like csh:Closa_1049 are KEGG genes, often of other species, which seem to stand in for this genome's matching genes.

reaction | equation | compartment | EC | gene rule | PMID
R07502 | 2,3-Dimethyl-5-phytylquinol -> gamma-Tocopherol | cytosol | 5.5.1.24 | csh:Closa_1049 | -
R07503 | 2-Methyl-6-phytylquinol -> delta-Tocopherol | cytosol | - | csh:Closa_1049 | -
Tyrosine Transaminase | L-Tyrosine + 2-Oxoglutarate <-> p-hydroxyphenylpyruvate + L-Glutamate | cytosol | 2.6.1.1, 2.6.1.5, 2.6.1.57 | ele:Elen_1080 or ele:Elen_0186 or tna:CTN_1319 | -
R08774 | 2-Polyprenyl-6-methoxy-1,4-benzoquinone + S-Adenosyl-L-methionine <-> 2-Polyprenyl-3-methyl-6-methoxy-1,4-benzoquinone + S-Adenosyl-homocysteine + H+ | cytosol | 2.1.1.201 | phm:PSMK_02550 or nod:FOH10_00245 or ele:Elen_2836 | -
S-Adenosyl-L-Methione:Demethylmenaquinone Methyltransferase | 2dmmq7 + S-Adenosyl-L-methionine <-> S-Adenosyl-homocysteine + H+ + mql7 | cytosol | 2.1.1.163 | phm:PSMK_02550 or nod:FOH10_00245 or ele:Elen_2836 | -
S-adenosyl-L-methione:demethylmenaquinol methyltransferase | Demethylmenaquinol + S-Adenosyl-L-methionine <-> S-Adenosyl-homocysteine + H+ + Menaquinol | cytosol | 2.1.1.163 | phm:PSMK_02550 or nod:FOH10_00245 or ele:Elen_2836 | -
Nadh:Menaquinone Oxidoreductase | NADH + H+ + mql7 <-> NAD + Menaquinol | cytosol | 1.6.5.2 | dwd:DSCW_49790 or bbp:BBPR_1114 or ele:Elen_0321 or spdr:G6053_23755 | -
rxn03397_c | 2-Octaprenyl-6-methoxy-1,4-benzoquinone + S-Adenosyl-L-methionine -> 2-Octaprenyl-3-methyl-6-methoxy-1,4-benzoquinone + S-Adenosyl-homocysteine + H+ | cytosol | 2.1.1.201 | phm:PSMK_02550 or nod:FOH10_00245 or ele:Elen_2836 | -
4-Hydroxybenzoyl-CoA hydrolase | 4-Hydroxybenzoyl-CoA + H2O -> 4-Hydroxybenzoate + CoA + H+ | cytosol | 3.1.2.23 | ceb:B0D95_01235 | -
Menf | Chorismate <-> Isochorismate | cytosol | 5.4.4.2, 5.4.99.6 | ele:Elen_2977 | -
Sephchc Synthase | Isochorismate + 2-Oxoglutarate + H+ -> 2-Succinyl-5-enolpyruvyl-6-hydroxy-3-cyclohexene-1-carboxylate + CO2 | cytosol | 2.2.1.9 | ele:Elen_2976 | -
5-Enolpyruvoyl-6-Hydroxy-2-Succinylcyclohex-3-Ene-1-Carboxylate Pyruvate-Lyase [(1R,6R)-6-Hydroxy-2-Succinylcyclohexa-2,4-Diene-1-Carboxylate-Forming] | 2-Succinyl-5-enolpyruvyl-6-hydroxy-3-cyclohexene-1-carboxylate -> Pyruvate + SHCHC | cytosol | 4.2.99.20 | ele:Elen_2975 | -
(1R,6R)-6-hydroxy-2-succinylcyclohexa-2,4-diene-1-carboxylate hydrolyase (2-succinylbenzoate-forming) | SHCHC -> Succinylbenzoate + H2O | cytosol | 4.2.1.113 | ele:Elen_2971 or aseg:NCTC10977_00853 | -
Naphthoate Synthase | Succinylbenzoyl-CoA + H+ <-> H2O + 1,4-Dihydroxy-2-naphthoyl-CoA | cytosol | 4.1.3.36 | ele:Elen_2972 | -
1,4-dihydroxy-2-naphthoyl-CoA hydrolase | 1,4-Dihydroxy-2-naphthoyl-CoA + H2O -> CoA + H+ + 1-4-Dihydroxy-2-naphthoate | cytosol | 3.1.2.28 | ele:Elen_0736 | -
rxn04673 | 1-4-Dihydroxy-2-naphthoate + Phytyl diphosphate -> Demethylphylloquinone + CO2 + PPi + 2 H+ | cytosol | 2.5.1.- | ele:Elen_1594 | -
rxn04674 | Demethylphylloquinone + S-Adenosyl-L-methionine -> Vitamin K1 + S-Adenosyl-homocysteine + H+ | cytosol | 2.1.1.163 | phm:PSMK_02550 or nod:FOH10_00245 or ele:Elen_2836 | -
chorismate pyruvate-lyase (4-hydroxybenzoate-forming) | Chorismate -> Pyruvate + 4-Hydroxybenzoate | cytosol | 4.1.3.40 | cbac:JI75_04380 | -